One subsystem of AGORA2 Escherichia coli KTE130, a genome-scale metabolic model of Escherichia coli KTE130, version 2.01: 23 reactions and 22 genes.

1. Carbamoyl-Phosphate Synthase (Glutamine-Hydrolysing), EC 6.3.5.5
   2 ATP + L-glutamine + H2O + Bicarbonate => 2 ADP + Carbamoyl phosphate + L-glutamate + 2 H+ + phosphate  (cytosol)
   Genes: 1182715.3.516_4.peg or 1182715.3.517_1.peg
   Rhea 18636; KEGG R00575; MetaNetX MNXR96485

2. aspartate carbamoyltransferase, EC 2.1.3.2
   L-aspartate + Carbamoyl phosphate => N-Carbamoyl-L-aspartate + H+ + phosphate  (cytosol)
   Genes: 1182715.3.325_5.peg
   Rhea 20016; KEGG R01397; MetaNetX MNXR96080

3. Dihydroorotase, EC 3.5.2.3
   (S)-dihydroorotate + H2O <=> N-Carbamoyl-L-aspartate + H+  (cytosol)
   Genes: 1182715.3.1717_6.peg
   Rhea 24299; KEGG R01993; MetaNetX MNXR97428

4. CTP Synthase (Glutamine), EC 6.3.4.2
   ATP + L-glutamine + H2O + UTP => ADP + CTP + L-glutamate + 2 H+ + phosphate  (cytosol)
   Genes: 1182715.3.3683_19.peg
   Rhea 26429; KEGG R00573; MetaNetX MNXR96945

5. dihydoorotic acid dehydrogenase (quinone8), EC 1.3.5.2
   (S)-dihydroorotate + Ubiquinone-8 => Orotate + Ubiquinol-8  (cytosol)
   Genes: 1182715.3.1597_12.peg
   MetaNetX MNXR68704

6. Orotidine-5-phosphate pyrophosphate phosphoribosyltransferase, EC 2.4.2.10
   Orotate + 5-Phospho-alpha-D-ribose 1-diphosphate => Orotidine 5-phosphate + Diphosphate  (cytosol)
   Genes: 1182715.3.4710_13.peg
   MetaNetX MNXR69599

7. Orotidine-5-Phosphate Decarboxylase, EC 4.1.1.23
   H+ + Orotidine 5-phosphate => CO2 + UMP  (cytosol)
   Genes: 1182715.3.1988_14.peg
   Rhea 11599; KEGG R00965; MetaNetX MNXR102190

8. dihydroorotic acid (menaquinone-8), EC 1.3.5.2
   (S)-dihydroorotate + Menaquinone 8 => Menaquinol 8 + Orotate  (cytosol)
   Genes: 1182715.3.1597_12.peg
   MetaNetX MNXR26702

9. Uridine Kinase (ATP:Uridine), EC 2.7.1.213, 2.7.1.48
   ATP + Uridine => ADP + H+ + UMP  (cytosol)
   Genes: A1YG_RS10380 or WP_001295424.1 or (WP_000808393.1 or A1YG_RS06500)
   KEGG R00964; MetaNetX MNXR105162

10. cytidine kinase (dCTP:Cytidine), EC 2.7.1.48
   Cytidine + dCTP => CMP + dCDP + H+  (cytosol)
   Genes: A1YG_RS10380 or (WP_000808393.1 or A1YG_RS06500)
   MetaNetX MNXR73903

11. cytidine kinase (dUTP:Cytidine), EC 2.7.1.48
   Cytidine + dUTP => CMP + dUDP + H+  (cytosol)
   Genes: A1YG_RS10380 or (A1YG_RS06500 or WP_000808393.1)
   MetaNetX MNXR73904

12. cytidine kinase (dATP:Cytidine), EC 2.7.1.48
   Cytidine + dATP => CMP + dADP + H+  (cytosol)
   Genes: A1YG_RS10380 or (A1YG_RS06500 or WP_000808393.1)
   MetaNetX MNXR59265

13. cytidine kinase (dGTP:Cytidine), EC 2.7.1.48
   Cytidine + dGTP => CMP + dGDP + H+  (cytosol)
   Genes: A1YG_RS10380 or (A1YG_RS06500 or WP_000808393.1)
   MetaNetX MNXR73843

14. cytidine kinase (dTTP:Cytidine), EC 2.7.1.48
   Cytidine + dTTP => CMP + dTDP + H+  (cytosol)
   Genes: A1YG_RS10380 or (WP_000808393.1 or A1YG_RS06500)
   MetaNetX MNXR73844

15. uridine kinase (GTP:Uridine), EC 2.7.1.48
   GTP + Uridine => GDP + H+ + UMP  (cytosol)
   Genes: A1YG_RS10380 or WP_001295424.1 or (WP_000808393.1 or A1YG_RS06500)
   KEGG R00968; MetaNetX MNXR105163

16. uridine kinase (ITP:Uridine), EC 2.7.1.48
   ITP(3-) + Uridine => H+ + IDP(3-) + UMP  (cytosol)
   Genes: A1YG_RS10380 or WP_001295424.1 or (A1YG_RS06500 or WP_000808393.1)
   KEGG R00970; MetaNetX MNXR105164

17. uridine kinase (UTP:Uridine), EC 2.7.1.48
   Uridine + UTP => H+ + UDP + UMP  (cytosol)
   Genes: A1YG_RS10380 or (WP_000808393.1 or A1YG_RS06500)
   MetaNetX MNXR73712

18. uridine kinase (dCTP:Uridine), EC 2.7.1.48
   dCTP + Uridine => dCDP + H+ + UMP  (cytosol)
   Genes: A1YG_RS10380 or (WP_000808393.1 or A1YG_RS06500)
   MetaNetX MNXR73895

19. uridine kinase (dUTP:Uridine), EC 2.7.1.48
   dUTP + Uridine => dUDP + H+ + UMP  (cytosol)
   Genes: A1YG_RS10380 or (WP_000808393.1 or A1YG_RS06500)
   MetaNetX MNXR73896

20. uridine kinase (dATP:Uridine), EC 2.7.1.48
   dATP + Uridine => dADP + H+ + UMP  (cytosol)
   Genes: A1YG_RS10380 or (A1YG_RS06500 or WP_000808393.1)
   MetaNetX MNXR59266

21. uridine kinase (dGTP:Uridine), EC 2.7.1.48
   dGTP + Uridine => dGDP + H+ + UMP  (cytosol)
   Genes: A1YG_RS10380 or (A1YG_RS06500 or WP_000808393.1)
   MetaNetX MNXR73814

22. uridine kinase (dTTP:Uridine), EC 2.7.1.48
   dTTP + Uridine => dTDP + H+ + UMP  (cytosol)
   Genes: A1YG_RS10380 or (WP_000808393.1 or A1YG_RS06500)
   MetaNetX MNXR73845

23. yUMP synthetase, EC 4.2.1.70
   alpha-D-Ribose 5-phosphate + uracil <=> H2O + Pseudouridine 5-phosphate  (cytosol)
   Genes: (A1YG_RS08870 and A1YG_RS04200) or ((A1YG_RS15765 or WP_000846343.1) and A1YG_RS21765 and A1YG_RS09565 and A1YG_RS14725 and (A1YG_RS07365 or WP_000079100.1) and A1YG_RS15520)
   MetaNetX MNXR70083

Subsystem: Pyrimidine synthesis